# Cardiolipin Biosynthesis CL(16:0/18:1(9Z)/18:1(9Z)/22:1(13Z)) (SMP0081020, PW082036)

Organism: Arabidopsis thaliana
Category: Metabolite Pathway / Metabolic

## Summary
Cardiolipin (CL) is an important component of the inner mitochondrial membrane, and it is essential for the optimal function of numerous enzymes that are involved in mitochondrial energy metabolism (Wikipedia). Cardiolipin biosynthesis occurs mainly in the mitochondria. All membrane-localized enzymes are coloured dark green in the image. First, dihydroxyacetone phosphate (or glycerone phosphate) from glycolysis is used by the chloroplastic enzyme glycerol-3-phosphate dehydrogenase [NAD(+)] to synthesize sn-glycerol 3-phosphate. Second, the mitochondrial enzyme glycerol-3-phosphate acyltransferase esterifies an acyl-group to the sn-1 position of sn-glycerol 3-phosphate to form 1-acyl-sn-glycerol 3-phosphate (lysophosphatidic acid or LPA). Third, the enzyme 1-acyl-sn-glycerol-3-phosphate acyltransferase converts LPA into phosphatidic acid (PA or 1,2-diacyl-sn-glycerol 3-phosphate) by esterifying an acyl-group to the sn-2 position of the glycerol backbone. PA is then transferred to the inner mitochondrial membrane to continue cardiolipin synthesis. Fourth, magnesium-dependent phosphatidate cytidylyltransferase catalyzes the conversion of PA into CDP-diacylglycerol. Fifth, CDP-diacylglycerol--glycerol-3-phosphate 3-phosphatidyltransferase synthesizes phosphatidylglycerophosphate (PGP). Sixth, phosphatidylglycerophosphatase and protein-tyrosine phosphatase dephosphorylates PGP to form phosphatidylglycerol (PG). Last, cardiolipin synthase catalyzes the synthesis of cardiolipin by transferring a phosphatidyl group from a second CDP-diacylglycerol to PG. It requires a divalent metal cation cofactor.

## Reactions and transport
1. NADH + Dihydroxyacetone phosphate + Hydrogen Ion => NAD + Glycerol 3-phosphate; catalysed by Glycerol-3-phosphate dehydrogenase [NAD(+)], chloroplastic (DHAPRD)
2. Palmityl-CoA + Glycerol 3-phosphate => Coenzyme A + LPA(16:0/0:0); catalysed by glycerol-3-phosphate acyltransferase 1 (GPAT1)
3. Oleoyl-CoA + LPA(16:0/0:0) => Coenzyme A + PA(16:0/18:1(9Z)); catalysed by 1-acyl-sn-glycerol-3-phosphate acyltransferase 3 (LPAT3)
4. Transport: PA(16:0/18:1(9Z)) [Mitochondrial Outer Membrane] => PA(16:0/18:1(9Z)) [Mitochondrial Inner Membrane]
5. PA(16:0/18:1(9Z)) + Cytidine triphosphate => CDP-DG(16:0/18:1(9Z)) + Pyrophosphate; catalysed by Phosphatidate cytidylyltransferase 1 (CDS1); EC 2.7.7.41
6. CDP-DG(16:0/18:1(9Z)) + Glycerol 3-phosphate => Cytidine monophosphate + PGP(16:0/18:1(9Z)); catalysed by CDP-diacylglycerol--glycerol-3-phosphate 3-phosphatidyltransferase 1, chloroplastic (PGP1); EC 2.7.8.5
7. Water + PGP(16:0/18:1(9Z)) => PG(16:0/18:1(9Z)) + Phosphate; catalysed by Putative dual specificity protein phosphatase DSP8 (AT2G35680)
8. CDP-DG(18:1(9Z)/22:1(13Z)) + PG(16:0/18:1(9Z)) => Cytidine monophosphate + CL(16:0/18:1(9Z)/18:1(9Z)/22:1(13Z)); catalysed by Cardiolipin synthase (CMP-forming), mitochondrial (CLS)

## Linked pathways
Glycolysis via Dihydroxyacetone phosphate

## Proteins
Cardiolipin synthase (CMP-forming), mitochondrial (CLS, Q93YW7); Phosphatidate cytidylyltransferase 1 (CDS1, O04928); 1-acyl-sn-glycerol-3-phosphate acyltransferase 3 (LPAT3, Q9SYC8); Putative dual specificity protein phosphatase DSP8 (AT2G35680, Q9ZQP1); glycerol-3-phosphate acyltransferase 1 (GPAT1, Q9SHJ5); CDP-diacylglycerol--glycerol-3-phosphate 3-phosphatidyltransferase 1, chloroplastic (PGP1, O80952); Glycerol-3-phosphate dehydrogenase [NAD(+)] 1, chloroplastic (DHAPRD, Q9SCX9)

## Metabolites
CDP-DG(16:0/18:1(9Z)); CDP-DG(18:1(9Z)/22:1(13Z)); CL(16:0/18:1(9Z)/18:1(9Z)/22:1(13Z)); Coenzyme A; Cytidine monophosphate; Cytidine triphosphate; Dihydroxyacetone phosphate; Glycerol 3-phosphate; Hydrogen Ion; LPA(16:0/0:0); NAD; NADH; Oleoyl-CoA; PA(16:0/18:1(9Z)); PG(16:0/18:1(9Z)); PGP(16:0/18:1(9Z)); Palmityl-CoA; Phosphate; Pyrophosphate; Water

## References
PMID 22409430, PMID 22303259, PMID 9628582, PMID 27862469, PMID 14593172, PMID 12897259, PMID 11130712, PMID 14993207, PMID 9085581, PMID 12068104, PMID 10617197